Unassigned in Escherichia coli 07798
Subsystem of AGORA2 Escherichia coli 07798, a genome-scale metabolic model of Escherichia coli 07798, version 2.01. It holds 5 reactions and 8 genes.

- ATP + H+ + Propionate => Propinol adenylate + Diphosphate in the cytosol. Propanoate:CoA ligase (AMP-forming) irreversible, encoded by WP_000078222.1 or BE42_RS01520.
- Propinol adenylate + CoA <=> AMP + H+ + Propanoyl-CoA in the cytosol. Propinol Adenylate:Coa Ligase (AMP-Forming) Ec:6.2.1.17 Ec:6.2.1.1, encoded by BE42_RS01520 or WP_000078222.1. MetaNetX MNXR5630.
- ATP + D-glycerate => 3-Phospho-D-glycerate + ADP + H+ in the cytosol. ATP:(R)-Glycerate 3-Phosphotransferase Ec:2.7.1.31, encoded by (BE42_RS19845 or WP_001489638.1) or (BE42_RS13075 or BE42_RS09360). MetaNetX MNXR2756.
- Isocitrate + NADP+ <=> oxalatosuccinate(3-) + H+ + NADPH in the cytosol. Isocitrate:NADP+ Oxidoreductase (Decarboxylating) Ec:1.1.1.42, encoded by BE42_RS15865 or BE42_RS26750. KEGG R01899; MetaNetX MNXR105340.
- oxalatosuccinate(3-) + H+ => 2-Oxoglutarate + CO2 in the cytosol. Oxalosuccinate:NADP+ Oxidoreductase (Decarboxylating) Ec:1.1.1.42, encoded by BE42_RS26750 or BE42_RS15865. KEGG R00268; MetaNetX MNXR105305.